AGORA2 Streptococcus mitis 13 39: Tetrahydrobiopterin metabolism
Organism: Streptococcus mitis 13 39
4 reactions and 3 genes.

1. 6, 7-Dihydropteridine Reductase, EC 1.5.1.34
   6,7-dihydrobiopterin + H+ + NADH -> NAD+ + 5,6,7,8-tetrahydrobiopterin  (cytosol)
   Genes: D065_RS19235
   MetaNetX MNXR97436

2. GTP Cyclohydrolase I, EC 3.5.4.16
   GTP + H2O -> 7,8-dihydroneopterin 3-triphosphate(4-) + Formate + H+  (cytosol)
   Genes: 1239793.3.416_1.peg
   Rhea 17476; KEGG R00424; MetaNetX MNXR100453

3. 6-Pyruvoyltetrahydropterin Synthase, EC 4.2.3.12
   7,8-dihydroneopterin 3-triphosphate(4-) -> 6-pyruvoyl-5,6,7,8-tetrahydropterin + triphosphate(5-)  (cytosol)
   Genes: WP_000464573.1
   Rhea 22051; KEGG R04286; MetaNetX MNXR103331

4. NADPH:6, 7-Dihydropteridine Oxidoreductase Ec:1.5.1.34
   6,7-dihydrobiopterin + H+ + NADPH -> NADP+ + 5,6,7,8-tetrahydrobiopterin  (cytosol)
   Genes: D065_RS19235
   MetaNetX MNXR105334

Genes: D065_RS19235, 1239793.3.416_1.peg, WP_000464573.1